One subsystem of The Consensus Genome-Scale Metabolic Model of Yeast (cumbof/muODE), a genome-scale metabolic model of Saccharomyces cerevisiae S288C: 21 reactions and 16 genes.

1. aldehyde dehydrogenase (indole-3-acetaldehyde, NAD), EC 1.2.1.5
   H2O + indol-3-ylacetaldehyde + NAD -> 2 H+ + indole-3-acetate + NADH  (mitochondrion)
   Genes: ALD4 [YOR374W]

2. aldehyde dehydrogenase (indole-3-acetaldehyde, NADP), EC 1.2.1.5
   H2O + indol-3-ylacetaldehyde + NADP(+) -> 2 H+ + indole-3-acetate + NADPH  (mitochondrion)
   Genes: ALD5 [YER073W] or ALD4 [YOR374W]
   Evidence: PMID 9675847

3. indole-3-pyruvate decarboxylase, EC 4.1.1.-, 4.1.1.1, 4.1.1.43, 4.1.1.74
   H+ + indole-3-pyruvate -> CO2 + indol-3-ylacetaldehyde  (cytoplasm)
   Genes: PDC6 [YGR087C] or PDC1 [YLR044C] or PDC5 [YLR134W]
   Evidence: PMID 12902239

4. aldehyde dehydrogenase (indole-3-acetaldehyde, NADP), EC 1.2.1.4
   H2O + indol-3-ylacetaldehyde + NADP(+) -> 2 H+ + indole-3-acetate + NADPH  (cytoplasm)
   Genes: ALD6 [YPL061W]

5. Indole-3-acetaldehyde:NAD+ oxidoreductase, EC 1.2.1.3
   H2O + indol-3-ylacetaldehyde + NAD -> 2 H+ + indole-3-acetate + NADH  (cytoplasm)
   Genes: HFD1 [YMR110C]
   Note: added after new annotation (PR #142)

6. L-tryptophan:oxygen 2,3-oxidoreductase (decyclizing), EC 1.13.11.52
   L-tryptophan + oxygen -> N-formyl-L-kynurenine  (cytoplasm)
   Genes: BNA2 [YJR078W]
   Evidence: PMID 12062417

7. N-formyl-L-kynurenine amidohydrolase, EC 3.5.1.9
   H2O + N-formyl-L-kynurenine -> formate + H+ + L-kynurenine  (cytoplasm)
   Genes: BNA7 [YDR428C]
   Evidence: PMID 18205391

8. kynureninase, EC 3.7.1.3
   H2O + L-kynurenine -> anthranilate + H+ + L-alanine  (cytoplasm)
   Genes: BNA5 [YLR231C]
   Evidence: PMID 12062417

9. kynurenine aminotransferase, EC 2.6.1.7
   L-kynurenine + pyruvate <-> H2O + L-alanine + kynurenic acid  (cytoplasm)
   Genes: BNA3 [YJL060W]
   Evidence: PMID 18205391
   Note: MetaNetX ID curated (PR #220) | alternative MetaNetX ID MNXR99596 (PR #220) | model.S(610,847) curated (PR #222)

10. spontaneous kynurenic acid to quinaldic acid
   2 H+ + NADPH + kynurenic acid -> H2O + NADP(+) + quinaldic acid  (cytoplasm)
   Evidence: PMID 18205391
   Note: MetaNetX ID curated (PR #220) | KEGG ID curated (PR #220) | model.S(951,848) curated (PR #222) | model.S(955,848) curated (PR #222) | model.S(610,848) curated (PR #222) | model.S(601,848) curated (PR #222)

11. kynurenine 3-monooxygenase, EC 1.14.13.9
   H+ + L-kynurenine + NADPH + oxygen -> 3-hydroxy-L-kynurenine + H2O + NADP(+)  (cytoplasm)
   Genes: BNA4 [YBL098W]
   Evidence: PMID 12062417

12. 3-hydroxy-L-kynurenine hydrolase, EC 3.7.1.3
   3-hydroxy-L-kynurenine + H2O -> 3-hydroxyanthranilate + H+ + L-alanine  (cytoplasm)
   Genes: BNA5 [YLR231C]
   Note: model.S(601,40) curated (PR #222)

13. 3-hydroxyanthranilate 3,4-dioxygenase, EC 1.13.11.6
   3-hydroxyanthranilate + oxygen -> 2-amino-3-carboxymuconate-6-semialdehyde  (cytoplasm)
   Genes: BNA1 [YJR025C]
   Evidence: PMID 9539135
   Note: KEGG ID curated (PR #220) | model.S(601,42) curated (PR #222)

14. spontaneous 2-amino-3-carboxymuconate-6-semialdehyde to quinolinate
   2-amino-3-carboxymuconate-6-semialdehyde -> H+ + H2O + quinolinate  (cytoplasm)
   Evidence: PMID 18205391
   Note: model.S(601,849) curated (PR #222)

15. 3-hydroxykynurenine aminotransferase (2-oxoglutarate), EC 2.6.1.7
   2-oxoglutarate + 3-hydroxy-L-kynurenine -> H2O + L-glutamate + xanthurenate  (cytoplasm)
   Genes: BNA3 [YJL060W]
   Note: New rxns from databases curation (PR #304)

16. kynurenine aminotransferase (2-oxoglutarate), EC 2.6.1.7
   2-oxoglutarate + L-kynurenine -> L-glutamate + 4-(2-aminophenyl)-2,4-dioxobutanoate  (cytoplasm)
   Genes: BNA3 [YJL060W]
   Note: New rxns from databases curation (PR #304)

17. L-tyrosine N-formyltransferase
   10-formyl-THF + L-tyrosine -> H+ + N-formyl-L-tyrosine + THF  (cytoplasm)
   Genes: DIT1 [YDR403W]
   Evidence: PMID 8706696

18. N-formyltyrosine oxidase, EC 1.14.14.-
   H+ + 2 N-formyl-L-tyrosine + NADPH -> N,N'-diformyldityrosine + NADP(+)  (cytoplasm)
   Genes: DIT2 [YDR402C] and DIT1 [YDR403W]
   Evidence: PMID 8706696
   Note: MetaNetX ID curated (PR #220)

19. phytoceramidase, EC 1.14.14.-
   cerotic acid + phytosphingosine -> ceramide-2 (C26) + H2O  (endoplasmic reticulum)
   Genes: DIT2 [YDR402C]
   Note: MetaNetX ID curated (PR #220) | alternative MetaNetX ID MNXR110323 (PR #220) | model.S(611,709) curated (PR #222)

20. Indole-3-acetamide amidohydrolase, EC 3.5.1.4
   H2O + (Indol-3-yl)acetamide -> ammonium + indole-3-acetate  (cytoplasm)
   Genes: AMD2 [YDR242W]
   Note: added after new annotation (PR #142) | rxnDirection curated (PR #227)

21. 5-Hydroxyindoleacetaldehyde:NAD+ oxidoreductase, EC 1.2.1.3
   H2O + NAD + 5-Hydroxyindoleacetaldehyde <-> 2 H+ + NADH + 5-Hydroxyindoleacetate  (cytoplasm)
   Genes: HFD1 [YMR110C]
   Note: added after new annotation (PR #142) | model.S(601,3662) curated (PR #222)

Genes: BNA5, BNA1, ALD4, ALD6, ALD5, PDC6, PDC1, PDC5, BNA4, BNA2, DIT1, BNA7, DIT2, BNA3, AMD2, HFD1

Subsystem: Tryptophan metabolism